Purine metabolism in an organism or community that the file does not name
Subsystem of Leptothrix_0 (cgj-tang/MAMBO_MCMC_run), a genome-scale metabolic model of an organism or community that the file does not name. It holds 50 reactions and 51 genes.
The model file names no subsystems; reactions are grouped by the subsystem or pathway that their identifiers have in BiGG, VMH, KEGG or MetaCyc, so a group may be only a fragment of its pathway.

- ATP + Sulfate + H+ ⇌ PPi + APS in the cytosol_0. ATP:sulfate adenylyltransferase (EC 2.7.7.4), encoded by (kb|g.1257.peg.2289) or (kb|g.1257.peg.2232).
- PRPP + Guanine → PPi + GMP in the cytosol_0. GMP:pyrophosphate phosphoribosyltransferase (EC 2.4.2.22, 2.4.2.7, 2.4.2.8), encoded by kb|g.1257.peg.2040.
- ATP + GMP ⇌ ADP + GDP in the cytosol_0. ATP:(d)GMP phosphotransferase (EC 2.7.4.8), encoded by kb|g.1257.peg.4353.
- NADPH + 2 H+ + GMP → NADP + NH3 + IMP in the cytosol_0. NADH:guanosine-5'-phosphate oxidoreductase(deaminating) (EC 1.6.6.8, 1.7.1.7), encoded by kb|g.1257.peg.1615.
- H2O + IMP ⇌ FAICAR in the cytosol_0. IMP 1,2-hydrolase (decyclizing) (EC 2.1.2.3, 3.5.4.10), encoded by (kb|g.1257.peg.3315) and (kb|g.1257.peg.3315).
- 10-Formyltetrahydrofolate + AICAR ⇌ Tetrahydrofolate + FAICAR in the cytosol_0. 10-Formyltetrahydrofolate:5'-phosphoribosyl-5-amino-4- (EC 2.1.2.3), encoded by (kb|g.1257.peg.3315) and (kb|g.1257.peg.3315).
- 10-Formyltetrahydrofolate + GAR ⇌ H+ + Tetrahydrofolate + N-Formyl-GAR in the cytosol_0. 10-Formyltetrahydrofolate:5'-phosphoribosylglycinamide (EC 2.1.2.2), encoded by kb|g.1257.peg.4006.
- H2O + ATP + L-Glutamine + N-Formyl-GAR → ADP + Phosphate + L-Glutamate + H+ + 5'-Phosphoribosylformylglycinamidine in the cytosol_0. 5'-Phosphoribosylformylglycinamide:L-glutamine amido-ligase (EC 6.3.5.3), encoded by unknown gene and (kb|g.1257.peg.1852) and (kb|g.1257.peg.1852).
- ATP + 5'-Phosphoribosylformylglycinamidine ⇌ ADP + Phosphate + H+ + AIR in the cytosol_0. 2-(Formamido)-N1-(5-phosphoribosyl)acetamidine cyclo-ligase (EC 6.3.3.1), encoded by kb|g.1257.peg.1577.
- H2O + NAD + IMP ⇌ NADH + H+ + XMP in the cytosol_0. IMP:NAD+ oxidoreductase (EC 1.1.1.205), encoded by (kb|g.1257.peg.1701) or (kb|g.1257.peg.413) or (kb|g.1257.peg.3214).
- H2O + ATP + L-Glutamine + XMP → PPi + AMP + L-Glutamate + H+ + GMP in the cytosol_0. Xanthosine-5'-phosphate:L-glutamine amido-ligase (AMP-forming) (EC 6.3.5.2), encoded by kb|g.1257.peg.1992.
- H2O + GMP → Phosphate + H+ + Guanosine in the cytosol_0. Guanosine 5'-monophosphate phosphohydrolase (EC 3.1.3.5), encoded by (kb|g.1257.peg.2827) or (kb|g.1257.peg.2266).
- H2O + XMP → Phosphate + H+ + Xanthosine in the cytosol_0. Xanthosine 5'-phosphate phosphohydrolase (EC 3.1.3.5), encoded by (kb|g.1257.peg.2827) or (kb|g.1257.peg.2266).
- GTP + L-Aspartate + IMP → Phosphate + GDP + 2 H+ + Adenylosuccinate in the cytosol_0. IMP:L-aspartate ligase (GDP-forming) (EC 6.3.4.4), encoded by kb|g.1257.peg.2849.
- Adenylosuccinate ⇌ AMP + Fumarate in the cytosol_0. N6-(1,2-Dicarboxyethyl)AMP AMP-lyase (EC 4.3.2.2), encoded by kb|g.1257.peg.3167.
- SAICAR ⇌ Fumarate + AICAR in the cytosol_0. 1-(5'-Phosphoribosyl)-5-amino-4-(N-succinocarboxamide)-imidazole (EC 4.3.2.2), encoded by kb|g.1257.peg.3167.
- H2O + IMP → Phosphate + H+ + Inosine in the cytosol_0. Inosine 5'-monophosphate phosphohydrolase (EC 3.1.3.5, 3.1.3.99), encoded by (kb|g.1257.peg.2827) or (kb|g.1257.peg.2266).
- ATP + GTP ⇌ AMP + Guanosine 5'-triphosphate,3'-diphosphate in the cytosol_0. ATP:GTP 3'-pyrophosphotransferase (EC 2.7.6.5), encoded by (kb|g.1257.peg.4191) or (kb|g.1257.peg.1905).
- H2O + Guanosine 3',5'-bis(diphosphate) → PPi + GDP in the cytosol_0. Guanosine-3',5'-bis(diphosphate) 3'-pyrophosphohydrolase (EC 3.1.7.2), encoded by kb|g.1257.peg.4191.
- ADP + trdrd → H2O + dADP + trdox in the cytosol_0. Ribonucleotide reductase: ADP (EC 1.17.4.1), encoded by (kb|g.1257.peg.3293) or (kb|g.1257.peg.3866).
- ATP + dADP ⇌ ADP + dATP in the cytosol_0. ATP:nucleoside-diphosphate phosphatransferase (EC 2.7.4.6), encoded by kb|g.1257.peg.2666.
- ATP + dAMP ⇌ ADP + dADP in the cytosol_0. ATP:AMP phosphotransferase (EC 2.7.4.11, 2.7.4.3), encoded by kb|g.1257.peg.1255.
- H2O + dAMP → Phosphate + H+ + Deoxyadenosine in the cytosol_0. 2'-Deoxyadenosine 5'-monophosphate phosphohydrolase (EC 3.1.3.5), encoded by (kb|g.1257.peg.2827) or (kb|g.1257.peg.2266).
- H2O + H+ + Deoxyadenosine → NH3 + Deoxyinosine in the cytosol_0. Deoxyadenosine aminohydrolase (EC 3.5.4.4), encoded by kb|g.1257.peg.3671.
- ATP + L-Aspartate + 5'-Phosphoribosyl-4-carboxy-5-aminoimidazole → ADP + Phosphate + 2 H+ + SAICAR in the cytosol_0. 1-(5-Phosphoribosyl)-5-amino-4-carboxyimidazole:L-aspartate ligase (EC 6.3.2.6), encoded by kb|g.1257.peg.2745.
- H2O + AppppA → 2 ADP in the cytosol_0. P1,P4-Bis(5'-nucleosyl)-tetraphosphate nucleotidebisphosphohydrolase (EC 3.6.1.41), encoded by kb|g.1257.peg.1744.
- H2O + ADPribose → AMP + ribose-5-phosphate in the cytosol_0. ADPribose ribophosphohydrolase (EC 3.6.1.-, 3.6.1.13, 3.6.1.21), encoded by kb|g.1257.peg.783.
- H2O + AMP ⇌ ribose-5-phosphate + Adenine in the cytosol_0. AMP phosphoribohydrolase (EC 3.2.2.4), encoded by kb|g.1257.peg.3108.
- ATP + IDP ⇌ ADP + ITP in the cytosol_0. ATP:nucleoside-diphosphate phosphatransferase (EC 2.7.4.6), encoded by kb|g.1257.peg.2666.
- H2O + NAD + HYXN ⇌ NADH + H+ + XAN in the cytosol_0. Xanthine:NAD+ oxidoreductase (EC 1.17.1.4), encoded by (kb|g.1257.peg.2456) or (kb|g.1257.peg.2071).
- H2O + NAD + XAN → NADH + H+ + Urate in the cytosol_0. xanthine:NAD+ oxidoreductase (EC 1.1.1.204, 1.17.1.4), encoded by (unknown gene and (kb|g.1257.peg.2071) and unknown gene) or (kb|g.1257.peg.2456).
- PRPP + XAN → PPi + XMP in the cytosol_0. XMP:pyrophosphate phosphoribosyltransferase (EC 2.4.2.22, 2.4.2.8), encoded by kb|g.1257.peg.2040.
- H2O + L-Glutamine + PRPP → PPi + L-Glutamate + 5-Phosphoribosylamine in the cytosol_0. 5-Phosphoribosylamine:pyrophosphate phosphoribosyltransferase (EC 2.4.2.14), encoded by kb|g.1257.peg.553.
- ATP + Glycine + 5-Phosphoribosylamine → ADP + Phosphate + H+ + GAR in the cytosol_0. 5-Phospho-D-ribosylamine:glycine ligase (ADP-forming) (EC 6.3.4.13), encoded by kb|g.1257.peg.1633.
- ATP + AMP ⇌ 2 ADP in the cytosol_0. ATP:AMP phosphotransferase (EC 2.7.4.3), encoded by kb|g.1257.peg.1255.
- H+ + 5'-Phosphoribosyl-4-carboxy-5-aminoimidazole → CO2 + AIR in the cytosol_0. 1-(5-Phospho-D-ribosyl)-5-amino-4-imidazolecarboxylate carboxy-lyase (EC 4.1.1.21), encoded by (kb|g.1257.peg.3661) or (kb|g.1257.peg.3918).
- GDP + trdrd → H2O + dGDP + trdox in the cytosol_0. Ribonucleotide reductase: GDP (EC 1.17.4.1), encoded by (kb|g.1257.peg.3293) or (kb|g.1257.peg.3866).
- ATP + dGMP ⇌ ADP + dGDP in the cytosol_0. ATP:(d)GMP phosphotransferase (EC 2.7.4.12, 2.7.4.8), encoded by kb|g.1257.peg.4353.
- ATP + dGDP ⇌ ADP + dGTP in the cytosol_0. ATP:nucleoside-diphosphate phosphatransferase (EC 2.7.4.6), encoded by kb|g.1257.peg.2666.
- H2O + dGTP ⇌ H+ + Deoxyguanosine + Triphosphate in the cytosol_0. dGTP triphosphohydrolase (EC 3.1.5.1), encoded by kb|g.1257.peg.2961.
- ATP → PPi + cAMP in the cytosol_0. ATP pyrophosphate-lyase (cyclizing) (EC 4.6.1.1), encoded by (kb|g.1257.peg.2094) or (kb|g.1257.peg.3892) or (kb|g.1257.peg.2927) or (kb|g.1257.peg.3208) or (kb|g.1257.peg.2195) or (kb|g.1257.peg.3624) or (kb|g.1257.peg.1084).
- H2O + dGMP → Phosphate + H+ + Deoxyguanosine in the cytosol_0. 2'-Deoxyguanosine 5'-monophosphate phosphohydrolase (EC 3.1.3.5), encoded by (kb|g.1257.peg.2827) or (kb|g.1257.peg.2266).
- H2O + H+ + Guanine → NH3 + XAN in the cytosol_0. Guanine aminohydrolase (EC 3.5.4.3), encoded by (kb|g.1257.peg.626) or (kb|g.1257.peg.2659).
- H2O + AMP → Phosphate + H+ + Adenosine in the cytosol_0. Adenosine 5'-monophosphate phosphohydrolase (EC 3.1.3.5), encoded by (kb|g.1257.peg.2827) or (kb|g.1257.peg.2266).
- H2O + H+ + Adenosine → NH3 + Inosine in the cytosol_0. Adenosine aminohydrolase (EC 3.5.4.4), encoded by kb|g.1257.peg.3671.
- ATP + GDP ⇌ ADP + GTP in the cytosol_0. ATP:nucleoside-diphosphate phosphatransferase (EC 2.7.4.6), encoded by kb|g.1257.peg.2666.
- H2O + 2 H+ + Urea → CO2 + 2 NH3 in the cytosol_0. Urea amidohydrolase (EC 3.5.1.5), encoded by ((kb|g.1257.peg.468) and (kb|g.1257.peg.518) and (kb|g.1257.peg.3434) and (kb|g.1257.peg.44)) or ((kb|g.1257.peg.651) and (kb|g.1257.peg.998) and (kb|g.1257.peg.654)).
- H2O + ATP → ADP + Phosphate + H+ in the cytosol_0. ATP phosphohydrolase (protein-secreting) (EC 3.6.1.15, 3.6.1.3, 3.6.1.5), encoded by unknown gene.
- H+ + 5-Hydroxy-2-oxo-4-ureido-2,5-dihydro-1H-imidazole-5-carboxylate → CO2 + (R)-Allantoin in the cytosol_0. rxn04457, encoded by unknown gene.
- H+ + 5-Hydroxy-2-oxo-4-ureido-2,5-dihydro-1H-imidazole-5-carboxylate → CO2 + Allantoin in the cytosol_0. rxn04456 (EC 4.1.1.-), encoded by unknown gene.

Genes: kb|g.1257.peg.1577, kb|g.1257.peg.3671, kb|g.1257.peg.2289, kb|g.1257.peg.2232, kb|g.1257.peg.3315, kb|g.1257.peg.2040, kb|g.1257.peg.2666, kb|g.1257.peg.4191, kb|g.1257.peg.1905, kb|g.1257.peg.3293, kb|g.1257.peg.3866, kb|g.1257.peg.1255, kb|g.1257.peg.2827, kb|g.1257.peg.2266, kb|g.1257.peg.4353, kb|g.1257.peg.3167, kb|g.1257.peg.2745, kb|g.1257.peg.1744, kb|g.1257.peg.2071, kb|g.1257.peg.2456, kb|g.1257.peg.1852, kb|g.1257.peg.783, kb|g.1257.peg.1992, kb|g.1257.peg.553, kb|g.1257.peg.1701, kb|g.1257.peg.413, kb|g.1257.peg.3214, kb|g.1257.peg.1615, kb|g.1257.peg.3108, kb|g.1257.peg.3661, kb|g.1257.peg.3918, kb|g.1257.peg.2849, kb|g.1257.peg.2094, kb|g.1257.peg.3892, kb|g.1257.peg.2927, kb|g.1257.peg.3208, kb|g.1257.peg.2195, kb|g.1257.peg.3624, kb|g.1257.peg.1084, kb|g.1257.peg.4006, kb|g.1257.peg.626, kb|g.1257.peg.2659, kb|g.1257.peg.2961, kb|g.1257.peg.1633, kb|g.1257.peg.468, kb|g.1257.peg.518, kb|g.1257.peg.3434, kb|g.1257.peg.44, kb|g.1257.peg.651, kb|g.1257.peg.998, kb|g.1257.peg.654